Glycine, serine and threonine metabolism in Prevotella intermedia (strain 17)
Subsystem of Path2Models BMID000000142519, a genome-scale metabolic model of Prevotella intermedia (strain 17). It holds 15 reactions and 16 genes.
The model assigns no subsystems; reactions are grouped by the KEGG pathway of their KEGG reaction, so a group may be only a fragment of its pathway. Arrows are two-way because the pipeline did not curate directions.

- ATP + L-aspartate(1-) <=> 4-phosphonato-L-aspartic acid(2-) + ADP in the intracellular. ATP:L-aspartate 4-phosphotransferase (EC 2.7.2.4), encoded by PIN17_A1497.
- H(+) + 4-phosphonato-L-aspartic acid(2-) + NADPH <=> L-aspartate 4-semialdehyde + NADP(+) + phosphate in the intracellular. L-Aspartate-4-semialdehyde:NADP+ oxidoreductase (phosphorylating) (EC 1.2.1.11), encoded by PIN17_A2024.
- 2-oxoglutarate + O-phospho-L-serine <=> 3-phospho-hydroxypyruvate + L-glutamate in the intracellular. 3-Phosphoserine:2-oxoglutarate aminotransferase (EC 2.6.1.52), encoded by PIN17_A1252.
- H(+) + NADH(2-) + 3-phospho-hydroxypyruvate <=> 3-phospho-D-glycerate + NAD(+) in the intracellular. 3-Phospho-D-glycerate:NAD+ 2-oxidoreductase (EC 1.1.1.95), encoded by PIN17_A1251.
- 3-phospho-D-glycerate <=> 2-phospho-D-glycerate in the intracellular. 2-Phospho-D-glycerate 2,3-phosphomutase (EC 5.4.2.1, 5.4.2.4), encoded by PIN17_A0343 or PIN17_A1420.
- H(+) + 3-phospho-D-glycerate + ADP <=> D-glycerate + ATP in the intracellular. ATP:(R)-glycerate 3-phosphotransferase (EC 2.7.1.31), encoded by PIN17_A1593.
- H(+) + NADH(2-) + lipoylprotein <=> dihydrolipoylprotein + NAD(+) in the intracellular. dihydrolipoylprotein:NAD+ oxidoreductase (EC 1.8.1.4), encoded by PIN17_A1430.
- NH4(+) + dihydrolipoylprotein + (6R)-5,10-methylenetetrahydrofolate <=> (6S)-5,6,7,8-tetrahydrofolate + S(8)-aminomethyldihydrolipoylprotein in the intracellular. S-aminomethyldihydrolipoylprotein:(6S)-tetrahydrofolate aminomethyltransferase (ammonia-forming) (EC 2.1.2.10), encoded by PIN17_A1426 or PIN17_0073.
- CO(2) + S(8)-aminomethyldihydrolipoylprotein <=> glycine + lipoylprotein in the intracellular. glycine:lipoylprotein oxidoreductase (decarboxylating and acceptor-aminomethylating) (EC 1.4.4.2), encoded by PIN17_A1428 or PIN17_A1429.
- (6R)-5,10-methylenetetrahydrofolate + H2O + glycine <=> L-serine + (6S)-5,6,7,8-tetrahydrofolate in the intracellular. 5,10-Methylenetetrahydrofolate:glycine hydroxymethyltransferase (EC 2.1.2.1), encoded by PIN17_0073 or PIN17_A1426.
- H2O + O-phospho-L-serine <=> L-serine + phosphate in the intracellular. O-phospho-L-serine phosphohydrolase (EC 3.1.3.2, 3.1.3.26, 3.1.3.3, 3.1.3.8), encoded by PIN17_A1771.
- NH4(+) + pyruvate <=> L-serine in the intracellular. L-serine ammonia-lyase (EC 4.2.1.13, 4.3.1.15, 4.3.1.17, 4.3.1.19), encoded by PIN17_0351.
- H(+) + CMP + 3-sn-phosphatidyl-L-serine <=> a CDP-diacylglycerol + L-serine in the intracellular. CDP-diacylglycerol:L-serine 3-phosphatidyltransferase (EC 2.7.8.8), encoded by PIN17_A1939.
- L-serine + glyoxylate <=> glycine + 3-hydroxypyruvate in the intracellular. L-Serine:glyoxylate aminotransferase (EC 2.6.1.45), encoded by PIN17_0073.
- H(+) + CoA + L-2-amino-3-oxobutanoate <=> acetyl-CoA(4-) + glycine in the intracellular. Acetyl-CoA:glycine C-acetyltransferase (EC 2.3.1.29, 2.3.1.37), encoded by PIN17_A0742.

Genes: PIN17_A0343, PIN17_A1420, PIN17_A1593, PIN17_A1251, PIN17_A1497, PIN17_A1252, PIN17_A1771, PIN17_0073, PIN17_A1426, PIN17_A0742, PIN17_A2024, PIN17_0351, PIN17_A1428, PIN17_A1429, PIN17_A1430, PIN17_A1939